Threonine and Lysine Metabolism in Saccharomyces cerevisiae S288C
Subsystem of cerevisiaeMod2accoa (notblank/Sacaromises-B-and-C), a genome-scale metabolic model of Saccharomyces cerevisiae S288C. It holds 19 reactions and 14 genes.
The model file names no subsystems; reactions are grouped by the subsystem or pathway that their identifiers have in BiGG, VMH, KEGG or MetaCyc, so a group may be only a fragment of its pathway.

- L 2 Aminoadipate + ATP + H+ + NADPH => L 2 Aminoadipate 6 semialdehyde + AMP + NADP+ + Diphosphate in the cytosol. L aminoadipate semialdehyde dehydrogenase  NADPH (EC 1.2.1.95, 1.2.1.), encoded by LYS2 and LYS5.
- L 2 Aminoadipate 6 semialdehyde + L-Glutamate + H+ + NADPH <=> H2O + NADP+ + L Saccharopine in the cytosol. Saccharopine dehydrogenase  NADP  L glutamate forming (EC 1.5.1.10, 1.5.1.9), encoded by LYS9.
- H2O + NAD+ + L Saccharopine <=> 2-Oxoglutarate + H+ + L-Lysine + NADH in the cytosol. Saccharopine dehydrogenase  NAD  L lysine forming (EC 1.5.1.7), encoded by LYS1.
- L 2 Aminoadipate + ATP + H+ + NADH => L 2 Aminoadipate 6 semialdehyde + AMP + NAD+ + Diphosphate in the cytosol. L aminoadipate semialdehyde dehydrogenase  NADH (EC 1.2.1.31), encoded by LYS2 and LYS5.
- L-Aspartate + ATP => 4-Phospho-L-aspartate + ADP in the cytosol. Aspartate kinase (EC 2.7.2.4), encoded by HOM3.
- 4-Phospho-L-aspartate + H+ + NADPH => L-Aspartate 4-semialdehyde + NADP+ + Phosphate in the cytosol. Aspartate-semialdehyde dehydrogenase (EC 1.2.1.11), encoded by HOM2.
- L-Aspartate 4-semialdehyde + H+ + NADPH => L-Homoserine + NADP+ in the cytosol. Homoserine dehydrogenase (NADPH) (EC 1.1.1.3), encoded by HOM6.
- ATP + L-Homoserine => ADP + H+ + O-Phospho-L-homoserine in the cytosol. Homoserine kinase (EC 2.7.1.39), encoded by THR1.
- H2O + O-Phospho-L-homoserine => Phosphate + L-Threonine in the cytosol. Threonine synthase (EC 4.2.3.1), encoded by THR4.
- L-Threonine => Acetaldehyde + Glycine in the cytosol. Threonine aldolase (EC 4.1.2.48, 4.1.2.5), encoded by GLY1.
- L-Allo-threonine + NADP+ <=> L-2-Amino-3-oxobutanoate + H+ + NADPH in the cytosol. L-allo-threonine dehydrogenase (EC 1.1.1.381), encoded by ORA1.
- L-2-Amino-3-oxobutanoate + H+ => Aminoacetone + CO2 in the cytosol. L-2-amino-3-oxobutanoate decarboxylation (spontaneous) (EC 1.1.1.381), no gene assigned.
- 2 Hydroxybutane 1 2 4 tricarboxylate <=> But 1 ene 1 2 4 tricarboxylate + H2O in the mitochondria. 2 methylcitrate dehydratase  mitochondrial, no gene assigned.
- But 1 ene 1 2 4 tricarboxylate + H2O <=> Homoisocitrate in the mitochondria. Homoacontinate hydratase  mitochondrial (EC 4.2.1.114, 4.2.1.36), encoded by LYS4.
- Homoisocitrate + NAD+ <=> H+ + NADH + Oxaloglutarate in the mitochondria. Homoisocitrate dehydrogenase (EC 1.1.1.155, 1.1.1.286, 1.1.1.87), encoded by LYS12.
- H+ + Oxaloglutarate <=> 2 Oxoadipate + CO2 in the mitochondria. Non enzymatic reaction (EC 1.1.1.286, 1.1.1.87), no gene assigned.
- L-Allo-threonine => Acetaldehyde + Glycine in the cytosol. L-allo-Threonine Aldolase, encoded by GLY1.
- L-Threonine => 2-Oxobutanoate + Ammonium in the mitochondria. L threonine deaminase  mitochondrial (EC 4.3.1.19), encoded by ILV1.
- 2-Oxobutanoate + CoA + NAD+ => CO2 + NADH + Propanoyl-CoA in the mitochondria. 2 Oxobutanoate dehydrogenase, no gene assigned.

Genes: LYS2, LYS5, HOM2, HOM3, ORA1, LYS4, LYS12, HOM6, THR1, LYS9, LYS1, GLY1, ILV1, THR4